One subsystem of MegaModel for ASV00155 from 3 GCFs (ModelSEED/ProjectNotebooks), a genome-scale metabolic model of an organism or community that the file does not name: 34 reactions and 24 genes.
The model file names no subsystems; reactions are grouped by the subsystem or pathway that their identifiers have in BiGG, VMH, KEGG or MetaCyc, so a group may be only a fragment of its pathway.

1. Adenylate Kinase, EC 2.7.4.3
   AMP + ATP <=> 2 ADP  (cytosol)
   Genes: AW18_RS02640

2. Adenylate Cyclase, EC 4.6.1.1
   ATP => 3,5-cyclic AMP(1-) + Diphosphate  (cytosol)
   Genes: AW18_RS04335 or AW18_RS03075 or AW18_RS03075 or AW18_RS04335

3. ADPribose Diphosphatase, EC 3.6.1.13
   ADPribose + Water => alpha-D-Ribose 5-phosphate + AMP + 2 proton  (cytosol)
   Genes: AW18_RS06020 or AW18_RS00105

4. Adenine Phosphoribosyltransferase, EC 2.4.2.7, 2.4.2.8
   5-Phospho-alpha-D-ribose 1-diphosphate + Adenine => AMP + Diphosphate  (cytosol)
   Genes: AW18_RS01185

5. Cytosine Deaminase, EC 3.5.4.1
   cytosine + Water + proton => uracil + Ammonium  (cytosol)
   Genes: AW18_RS06745

6. uracil phosphoribosyltransferase, EC 2.4.2.9
   5-Phospho-alpha-D-ribose 1-diphosphate + uracil => Diphosphate + UMP  (cytosol)
   Genes: AW18_RS03870 and unknown gene

7. UMP Kinase, EC 2.7.4.14, 2.7.4.22, 2.7.4.4
   ATP + UMP <=> ADP + UDP  (cytosol)

8. ATPcytidine 5-Phosphotransferase, EC 2.7.1.213, 2.7.1.48
   Cytidine + ATP => ADP + CMP + proton  (cytosol)
   Genes: AW18_RS06460

9. cytidine kinase (GTP), EC 2.7.1.213, 2.7.1.48
   Cytidine + GTP => CMP + GDP + proton  (cytosol)
   Genes: AW18_RS06460

10. Deoxyguanylate Kinase (dGMP:ATP), EC 2.7.4.12, 2.7.4.13, 2.7.4.8
   dGMP + ATP <=> dGDP + ADP  (cytosol)
   Genes: AW18_RS06930

11. Guanine Phosphoribosyltransferase, EC 2.4.2.22, 2.4.2.7, 2.4.2.8
   Guanine + 5-Phospho-alpha-D-ribose 1-diphosphate => GMP + Diphosphate  (cytosol)
   Genes: AW18_RS05170

12. Guanylate Kinase (GMP:ATP), EC 2.7.4.8
   ATP + GMP <=> ADP + GDP  (cytosol)
   Genes: AW18_RS06930

13. Inosine hydrolase, EC 3.2.2.8
   Inosine + Water => Hypoxanthine + D-ribose  (cytosol)
   Genes: AW18_RS08365 or AW18_RS02325 or AW18_RS07045

14. Hypoxanthine Phosphoribosyltransferase (Hypoxanthine), EC 2.4.2.8
   Hypoxanthine + 5-Phospho-alpha-D-ribose 1-diphosphate => IMP + Diphosphate  (cytosol)
   Genes: AW18_RS05170

15. Nucleoside-Diphosphate Kinase (ATP:GDP), EC 2.7.4.6
   ATP + GDP <=> ADP + GTP  (cytosol)

16. Nucleoside-Diphosphate Kinase (ATP:UDP), EC 2.7.4.6
   ATP + UDP <=> ADP + UTP  (cytosol)

17. ribonucleoside-triphosphate reductase (UTP), EC 1.17.4.2
   Reduced thioredoxin + UTP => dUTP + Water + Oxidized thioredoxin  (cytosol)
   Genes: AW18_RS07680

18. DUTP Diphosphatase, EC 3.6.1.-, 3.6.1.23, 3.6.1.9
   dUTP + Water => dUMP + proton + Diphosphate  (cytosol)
   Genes: AW18_RS09140

19. Thymidylate Synthase, EC 2.1.1.45
   dUMP + 5,10-Methylenetetrahydrofolate => 7,8-Dihydrofolate + dTMP  (cytosol)
   Genes: AW18_RS05050

20. DTMP Kinase, EC 2.7.4.12, 2.7.4.13, 2.7.4.9
   dTMP + ATP => dTDP + ADP  (cytosol)
   Genes: AW18_RS03615

21. Nucleoside-Diphosphate Kinase (ATP:dTDP), EC 2.7.4.6
   ATP + dTDP <=> ADP + dTTP  (cytosol)

22. Nicotinate-Nucleotide Adenylyltransferase, EC 2.7.7.1, 2.7.7.18
   ATP + proton + Nicotinate D-ribonucleotide => Deamino-NAD+ + Diphosphate  (cytosol)
   Genes: AW18_RS01025

23. Ribonucleoside-Diphosphate Reductase (ADP), EC 1.17.4.1
   ADP + Reduced thioredoxin => dADP + Water + Oxidized thioredoxin  (cytosol)
   Genes: AW18_RS05735 and AW18_RS05725 and AW18_RS05730

24. Ribonucleoside-Diphosphate Reductase (GDP), EC 1.17.4.1
   GDP + Reduced thioredoxin => dGDP + Water + Oxidized thioredoxin  (cytosol)
   Genes: AW18_RS05735 and AW18_RS05730 and AW18_RS05725

25. Ribonucleoside-Diphosphate Reductase (CDP), EC 1.17.4.1
   CDP + Reduced thioredoxin => dCDP + Water + Oxidized thioredoxin  (cytosol)
   Genes: AW18_RS05730 and AW18_RS05725 and AW18_RS05735

26. Ribonucleoside-Diphosphate Reductase (UDP), EC 1.17.4.1
   Reduced thioredoxin + UDP => dUDP + Water + Oxidized thioredoxin  (cytosol)
   Genes: AW18_RS05730 and AW18_RS05725 and AW18_RS05735

27. ribonucleoside-triphosphate reductase (ATP), EC 1.17.4.2
   ATP + Reduced thioredoxin => dATP + Water + Oxidized thioredoxin  (cytosol)
   Genes: AW18_RS07680

28. ribonucleoside-triphosphate reductase (GTP), EC 1.17.4.2
   GTP + Reduced thioredoxin => dGTP + Water + Oxidized thioredoxin  (cytosol)
   Genes: AW18_RS07680

29. ribonucleoside-triphosphate reductase (CTP), EC 1.17.4.2
   CTP + Reduced thioredoxin => dCTP + Water + Oxidized thioredoxin  (cytosol)
   Genes: AW18_RS07680

30. dCTP deaminase, EC 3.5.4.13
   dCTP + Water + proton => dUTP + Ammonium  (cytosol)
   Genes: AW18_RS01860

31. Uridine Kinase (ATP:Uridine), EC 2.7.1.213, 2.7.1.48
   Uridine + ATP => ADP + proton + UMP  (cytosol)
   Genes: AW18_RS06460

32. uridine kinase (GTP:Uridine), EC 2.7.1.48
   GTP + Uridine => GDP + proton + UMP  (cytosol)
   Genes: AW18_RS06460

33. Xanthosine hydrolase, EC 3.2.2.8
   xanthosine + Water => D-ribose + Xanthine  (cytosol)
   Genes: AW18_RS02325 or AW18_RS07045 or AW18_RS08365

34. xanthine phosphoribosyltransferase, EC 2.4.2.22, 2.4.2.8
   5-Phospho-alpha-D-ribose 1-diphosphate + Xanthine => Diphosphate + Xanthosine 5-phosphate  (cytosol)
   Genes: AW18_RS05170 or AW18_RS05955

Subsystem: Nucleotide Salvage Pathway